2-Oxocarboxylic acid metabolism - Pedobacter sp. D749
KEGG pathway pev01210
Organism: Pedobacter sp. D749 (Prokaryotes > Bacteria > Bacteroidota > Pedobacter)
Derived from the reference map by orthology, which does not show that the pathway is active here.
Only part of this genome's gene assignments is listed here.
Class: Pathway map

[Valine/isoleucine biosynthesis, pyruvate => valine / 2-oxobutanoate => isoleucine (module M00019, complete in this genome)]
1) Pyruvate => (S)-2-Acetolactate. (S)-2-Acetolactate + CO2 <=> 2 Pyruvate (R00226, EC 2.2.1.6). Catalysed by acetolactate synthase I/II/III large subunit: ilvB (KYH19_15235); acetolactate synthase I/III small subunit: ilvN (KYH19_15240).
2) (S)-2-Acetolactate <=> 3-Hydroxy-3-methyl-2-oxobutanoic acid (R05071, EC 1.1.1.86). Catalysed by ketol-acid reductoisomerase: ilvC (KYH19_15255).
3) 3-Hydroxy-3-methyl-2-oxobutanoic acid => (R)-2,3-Dihydroxy-3-methylbutanoate. (R)-2,3-Dihydroxy-3-methylbutanoate + NADP+ <=> 3-Hydroxy-3-methyl-2-oxobutanoic acid + NADPH + H+ (R04440, EC 1.1.1.86). Catalysed by ketol-acid reductoisomerase: ilvC.
- Alternative to steps 2-3: (S)-2-Acetolactate => (R)-2,3-Dihydroxy-3-methylbutanoate. (R)-2,3-Dihydroxy-3-methylbutanoate + NADP+ <=> (S)-2-Acetolactate + NADPH + H+ (R04439, EC 1.1.1.86). Catalysed by ketol-acid reductoisomerase: ilvC.
4) (R)-2,3-Dihydroxy-3-methylbutanoate => 3-Methyl-2-oxobutanoic acid. (R)-2,3-Dihydroxy-3-methylbutanoate <=> 3-Methyl-2-oxobutanoic acid + H2O (R04441, EC 4.2.1.9). Catalysed by dihydroxy-acid dehydratase: ilvD (KYH19_15225).
5) 3-Methyl-2-oxobutanoic acid <=> L-Valine. L-Valine + 2-Oxoglutarate <=> 3-Methyl-2-oxobutanoic acid + L-Glutamate (R01214, EC 2.6.1.42). Catalysed by branched-chain amino acid aminotransferase: ilvE (KYH19_15215).
6) New starting compound: 2-Oxobutanoate => (S)-2-Aceto-2-hydroxybutanoate. Pyruvate + 2-Oxobutanoate <=> (S)-2-Aceto-2-hydroxybutanoate + CO2 (R08648, EC 2.2.1.6). Catalysed by acetolactate synthase I/II/III large subunit: ilvB; acetolactate synthase I/III small subunit: ilvN.
7) (S)-2-Aceto-2-hydroxybutanoate <=> (R)-3-Hydroxy-3-methyl-2-oxopentanoate (R05069, EC 1.1.1.86). Catalysed by ketol-acid reductoisomerase: ilvC.
8) (R)-3-Hydroxy-3-methyl-2-oxopentanoate => (R)-2,3-Dihydroxy-3-methylpentanoate. (R)-2,3-Dihydroxy-3-methylpentanoate + NADP+ <=> (R)-3-Hydroxy-3-methyl-2-oxopentanoate + NADPH + H+ (R05068, EC 1.1.1.86). Catalysed by ketol-acid reductoisomerase: ilvC.
9) (R)-2,3-Dihydroxy-3-methylpentanoate => (S)-3-Methyl-2-oxopentanoic acid. (R)-2,3-Dihydroxy-3-methylpentanoate <=> (S)-3-Methyl-2-oxopentanoic acid + H2O (R05070, EC 4.2.1.9). Catalysed by dihydroxy-acid dehydratase: ilvD.
10) (S)-3-Methyl-2-oxopentanoic acid <=> L-Isoleucine. L-Isoleucine + 2-Oxoglutarate <=> (S)-3-Methyl-2-oxopentanoic acid + L-Glutamate (R02199, EC 2.6.1.42). Catalysed by branched-chain amino acid aminotransferase: ilvE.

[Citrate cycle, first carbon oxidation, oxaloacetate => 2-oxoglutarate (module M00010, complete in this genome)]
1) Oxaloacetate + Acetyl-CoA => Citrate. Reaction R00351.
2) Citrate => Isocitrate. Reaction R01325 then R01900 or R01324.
3) Isocitrate => 2-Oxoglutarate. Isocitrate + NADP+ <=> Oxalosuccinate + NADPH + H+ (R01899, EC 1.1.1.42). Catalysed by isocitrate dehydrogenase: KYH19_02250. Then: Oxalosuccinate <=> 2-Oxoglutarate + CO2 (R00268, EC 1.1.1.42). Catalysed by isocitrate dehydrogenase: KYH19_02250. Alternatively: Isocitrate + NADP+ <=> 2-Oxoglutarate + CO2 + NADPH + H+ (R00267, EC 1.1.1.42). Catalysed by isocitrate dehydrogenase: KYH19_02250.

[Leucine biosynthesis, 2-oxoisovalerate => 2-oxoisocaproate (module M00432, complete in this genome)]
1) 3-Methyl-2-oxobutanoic acid + Acetyl-CoA => alpha-Isopropylmalate. Reaction R01213.
2) alpha-Isopropylmalate => (2R,3S)-3-Isopropylmalate. alpha-Isopropylmalate <=> 2-Isopropylmaleate + H2O (R03968, EC 4.2.1.33). Catalysed by 3-isopropylmalate/(R)-2-methylmalate dehydratase large subunit: leuC (KYH19_15260); 3-isopropylmalate/(R)-2-methylmalate dehydratase small subunit: leuD (KYH19_15270). Then: (2R,3S)-3-Isopropylmalate <=> 2-Isopropylmaleate + H2O (R04001, EC 4.2.1.33). Catalysed by 3-isopropylmalate/(R)-2-methylmalate dehydratase large subunit: leuC; 3-isopropylmalate/(R)-2-methylmalate dehydratase small subunit: leuD.
3) (2R,3S)-3-Isopropylmalate => 4-Methyl-2-oxopentanoate. (2R,3S)-3-Isopropylmalate + NAD+ <=> (2S)-2-Isopropyl-3-oxosuccinate + NADH + H+ (R04426, EC 1.1.1.85). Catalysed by 3-isopropylmalate dehydrogenase: leuB (KYH19_15280). Then: 4-Methyl-2-oxopentanoate + CO2 <=> (2S)-2-Isopropyl-3-oxosuccinate (R01652). Non-enzymatic.

[Isoleucine biosynthesis, pyruvate => 2-oxobutanoate (module M00535, partly present)]
1) Pyruvate => (R)-2-Methylmalate. Reaction R07399.
2) (R)-2-Methylmalate => 2-Methylmaleate. (R)-2-Methylmalate <=> 2-Methylmaleate + H2O (R03896, EC 4.2.1.35). Catalysed by 3-isopropylmalate/(R)-2-methylmalate dehydratase large subunit: leuC; 3-isopropylmalate/(R)-2-methylmalate dehydratase small subunit: leuD.
3) 2-Methylmaleate => D-erythro-3-Methylmalate. 2-Methylmaleate + H2O <=> D-erythro-3-Methylmalate (R03898, EC 4.2.1.35). Catalysed by 3-isopropylmalate/(R)-2-methylmalate dehydratase large subunit: leuC; 3-isopropylmalate/(R)-2-methylmalate dehydratase small subunit: leuD.
4) D-erythro-3-Methylmalate => 2-Oxobutanoate. 2-Oxobutanoate + CO2 + NADH + H+ <=> D-erythro-3-Methylmalate + NAD+ (R00994, EC 1.1.1.85). Catalysed by 3-isopropylmalate dehydrogenase: leuB.

[Further reactions]
- N-Acetyl-L-glutamate => N-Acetyl-L-glutamate 5-phosphate. ATP + N-Acetyl-L-glutamate <=> ADP + N-Acetyl-L-glutamate 5-phosphate (R02649, EC 2.7.2.8). Catalysed by acetylglutamate kinase: argB (KYH19_23025).
- N-Acetyl-L-glutamate 5-phosphate => N-Acetyl-L-glutamate 5-semialdehyde. N-Acetyl-L-glutamate 5-semialdehyde + Orthophosphate + NADP+ <=> N-Acetyl-L-glutamate 5-phosphate + NADPH + H+ (R03443, EC 1.2.1.38). Catalysed by N-acetyl-gamma-glutamyl-phosphate reductase: argC (KYH19_23000).
- L-Aspartate => 4-Phospho-L-aspartate. ATP + L-Aspartate <=> ADP + 4-Phospho-L-aspartate (R00480, EC 2.7.2.4). Catalysed by aspartate kinase: KYH19_09910.
- 4-Phospho-L-aspartate => L-Aspartate 4-semialdehyde. L-Aspartate 4-semialdehyde + Orthophosphate + NADP+ <=> 4-Phospho-L-aspartate + NADPH + H+ (R02291, EC 1.2.1.11). Catalysed by aspartate-semialdehyde dehydrogenase: KYH19_14685.
- 2-Oxoglutarate => Succinyl-CoA. 2-Oxoglutarate + CoA + NAD+ <=> Succinyl-CoA + CO2 + NADH + H+ (R08549, EC 1.2.1.105). Catalysed by dihydrolipoyl dehydrogenase: lpdA (KYH19_05150), lpdA (KYH19_17615).
- 2-Oxoadipate => Glutaryl-CoA. 2-Oxoadipate + CoA + NAD+ <=> Glutaryl-CoA + CO2 + NADH + H+ (R01933, EC 1.2.1.-). Catalysed by dihydrolipoyl dehydrogenase: lpdA.
- Pyruvate => Acetyl-CoA. Pyruvate + CoA + NAD+ <=> Acetyl-CoA + CO2 + NADH + H+ (R00209, EC 1.2.1.104). Catalysed by pyruvate dehydrogenase E1 component subunit alpha: pdhA (KYH19_21845); pyruvate dehydrogenase E1 component subunit beta: KYH19_22700; dihydrolipoyl dehydrogenase: lpdA.
- 3-Methyl-2-oxobutanoic acid => 2-Methylpropanoyl-CoA. 3-Methyl-2-oxobutanoic acid + CoA + NAD+ <=> 2-Methylpropanoyl-CoA + CO2 + NADH + H+ (R01210, EC 1.2.1.25). Catalysed by dihydrolipoyl dehydrogenase: lpdA.
- 2-Oxobutanoate <=> (S)-2-Aminobutanoate. (S)-2-Aminobutanoate + 2-Oxoglutarate <=> 2-Oxobutanoate + L-Glutamate (R10991, EC 2.6.1.42). Catalysed by branched-chain amino acid aminotransferase: ilvE.
- (S)-3-Methyl-2-oxopentanoic acid => (S)-2-Methylbutanoyl-CoA. (S)-3-Methyl-2-oxopentanoic acid + CoA + NAD+ <=> (S)-2-Methylbutanoyl-CoA + CO2 + NADH + H+ (R03171, EC 1.2.1.25). Catalysed by dihydrolipoyl dehydrogenase: lpdA.
- alpha-Isopropylmalate => (2R,3S)-3-Isopropylmalate. (2R,3S)-3-Isopropylmalate <=> alpha-Isopropylmalate (R10170, EC 4.2.1.33). Catalysed by 3-isopropylmalate/(R)-2-methylmalate dehydratase large subunit: leuC; 3-isopropylmalate/(R)-2-methylmalate dehydratase small subunit: leuD.
- (2R,3S)-3-Isopropylmalate => 4-Methyl-2-oxopentanoate. (2R,3S)-3-Isopropylmalate + NAD+ <=> 4-Methyl-2-oxopentanoate + CO2 + NADH + H+ (R10052, EC 1.1.1.85). Catalysed by 3-isopropylmalate dehydrogenase: leuB.
- 4-Methyl-2-oxopentanoate <=> L-Leucine. L-Leucine + 2-Oxoglutarate <=> 4-Methyl-2-oxopentanoate + L-Glutamate (R01090, EC 2.6.1.42). Catalysed by branched-chain amino acid aminotransferase: ilvE.
- 4-Methyl-2-oxopentanoate => 3-Methylbutanoyl-CoA. 4-Methyl-2-oxopentanoate + CoA + NAD+ <=> 3-Methylbutanoyl-CoA + CO2 + NADH + H+ (R01651, EC 1.2.1.25). Catalysed by dihydrolipoyl dehydrogenase: lpdA.
- 2-(2'-Methylthio)ethylmalic acid <=> 3-(2'-Methylthio)ethylmalic acid (R08620, EC 4.2.1.170). Catalysed by 3-isopropylmalate/(R)-2-methylmalate dehydratase large subunit: leuC.
- Links 2-Oxo-5-methylthiopentanoic acid and Homomethionine. 2-Oxo-5-methylthiopentanoic acid + L-Amino acid <=> Homomethionine + 2-Oxo acid (R08622, EC 2.6.1.-). Catalysed by branched-chain amino acid aminotransferase: ilvE.
- 2-(3'-Methylthio)propylmalic acid <=> 3-(3'-Methylthio)propylmalic acid (R08624, EC 4.2.1.170). Catalysed by 3-isopropylmalate/(R)-2-methylmalate dehydratase large subunit: leuC.
- Links 2-Oxo-6-methylthiohexanoic acid and Dihomomethionine. 2-Oxo-6-methylthiohexanoic acid + L-Amino acid <=> Dihomomethionine + 2-Oxo acid (R08626, EC 2.6.1.-). Catalysed by branched-chain amino acid aminotransferase: ilvE.
- 2-(4'-Methylthio)butylmalic acid <=> 3-(4'-Methylthio)butylmalic acid (R08628, EC 4.2.1.170). Catalysed by 3-isopropylmalate/(R)-2-methylmalate dehydratase large subunit: leuC.
- 2-(5'-Methylthio)pentylmalic acid <=> 3-(5'-Methylthio)pentylmalic acid (R08634, EC 4.2.1.170). Catalysed by 3-isopropylmalate/(R)-2-methylmalate dehydratase large subunit: leuC.
- 2-(6'-Methylthio)hexylmalic acid <=> 3-(6'-Methylthio)hexylmalic acid (R08641, EC 4.2.1.170). Catalysed by 3-isopropylmalate/(R)-2-methylmalate dehydratase large subunit: leuC.
- 2-(7'-Methylthio)heptylmalic acid <=> 3-(7'-Methylthio)heptylmalic acid (R08645, EC 4.2.1.170). Catalysed by 3-isopropylmalate/(R)-2-methylmalate dehydratase large subunit: leuC.

[Modules complete in this genome]
- Valine/isoleucine biosynthesis, pyruvate => valine / 2-oxobutanoate => isoleucine (M00019)
- Citrate cycle, first carbon oxidation, oxaloacetate => 2-oxoglutarate (M00010)
- Citrate cycle, second carbon oxidation, 2-oxoglutarate => oxaloacetate (M00011)
- Leucine biosynthesis, 2-oxoisovalerate => 2-oxoisocaproate (M00432)
